A KEGG organism pathway
Organism: Sulfuracidifex metallicus (Prokaryotes > Archaea > Thermoproteota > Sulfuracidifex)
The steps and any description are KEGG's general ones. This genome's genes are matched to them by orthology.

## Reactions
* Tetrathionate => Sulfur + Thiosulfate + Sulfate. Tetrathionate + H2O <=> Thiosulfate + Sulfur + Sulfate + H+ (R13400, EC 3.12.1.-). Catalysed by tetrathionate hydrolase: RQ359_000883.
* Links Hydrogen sulfide and Sulfur. Hydrogen sulfide + NAD+ <=> Sulfur + NADH + H+ (R10419, EC 1.8.1.18). Catalysed by CoA-dependent NAD(P)H sulfur oxidoreductase: RQ359_001697.
* Links Sulfur and Sulfite + Hydrogen sulfide. 4 Sulfur + 4 H2O + Oxygen <=> 2 Hydrogen sulfide + 2 Sulfite (R07365, EC 1.13.11.55). Catalysed by sulfur oxygenase/reductase: RQ359_001553.
* Links Hydrogen sulfide and Sulfur. Hydrogen sulfide + NADP+ <=> Sulfur + NADPH + H+ (R10438, EC 1.8.1.18). Catalysed by CoA-dependent NAD(P)H sulfur oxidoreductase: RQ359_001697.

## Other genes on the map
* RQ359_001597: TQO small subunit DoxA domain-containing protein [K16936; EC 1.8.5.2]
* doxD (RQ359_001596): thiosulfate:quinone oxidoreductase large subunit [K16937; EC 1.8.5.2]

This pathway is Sulfur cycle - Sulfuracidifex metallicus.
KEGG pathway smet01320
Class: Pathway map

Sulfur is one of the six most common chemical elements CHNOPS that constitute living organisms. This map shows a biogeochemical cycle of sulfur compounds and how different microorganisms are responsible for chemical transformations under different environments including atmospheric, hydrospheric and lithospheric environments. Details of chemical reactions and responsible enzymes are shown in map00920 for Sulfur metabolism. Here chemical transformations are represented by KEGG modules, including sulfur reduction from elemental sulfur to hydrogen sulfide by sulfur-reducing bacteria and archaea, sulfide oxidation from hydrogen sulfide to elemental sulfur by sulfur-oxidizing phototrophs, sulfur oxidataion from thiosulfate to sulfate by sulfur-oxidizing chemotrophs, dissimilatory sulfate reduction by sulfate-reducing bacteria and archaea, and assimilatory sulfate reduction by both prokaryotes and eukaryotes excluding animals.

## Modules complete in this genome
* Sulfur oxidation, tetrathionate intermediate (S4I) pathway, thiosulfate => sulfur + sulfate + thiosulfate (M00984)
* Sulfur reduction, sulfur => sulfide (M00986)
